Inositol phosphate metabolism in Mycobacterium tuberculosis UT205
Subsystem of Path2Models BMID000000142396, a genome-scale metabolic model of Mycobacterium tuberculosis UT205. It holds 8 reactions and 8 genes.
The model assigns no subsystems; reactions are grouped by the KEGG pathway of their KEGG reaction, so a group may be only a fragment of its pathway. Arrows are two-way because the pipeline did not curate directions.

reaction | equation | compartment | EC | gene rule | PMID
D-glyceraldehyde-3-phosphate aldose-ketose-isomerase | glycerone phosphate <-> D-glyceraldehyde 3-phosphate | intracellular | 5.3.1.1 | UDA_1438 | -
1D-myo-inositol-3-phosphate lyase (isomerizing) | beta-D-glucose 6-phosphate(2-) <-> 1D-myo-inositol 3-phosphate(2-) | intracellular | 5.5.1.4 | UDA_0046c | -
1D-myo-Inositol 3-phosphate phosphohydrolase | H2O + 1D-myo-inositol 3-phosphate(2-) <-> myo-inositol + phosphate | intracellular | 3.1.3.25 | UDA_1604 or UDA_2701c | -
1D-myo-Inositol 4-phosphate phosphohydrolase | H2O + 1D-myo-inositol 4-phosphate(2-) <-> myo-inositol + phosphate | intracellular | 3.1.3.25 | UDA_1604 or UDA_2701c | -
1D-myo-Inositol 1-phosphate phosphohydrolase | H2O + 1D-myo-inositol 1-phosphate(2-) <-> myo-inositol + phosphate | intracellular | 3.1.3.25 | UDA_1604 or UDA_2701c | -
1-Phosphatidyl-D-myo-inositol inositolphosphohydrolase | H2O + a 1-phosphatidyl-1D-myo-inositol <-> 1,2-diacyl-sn-glycerol + 1D-myo-inositol 1-phosphate(2-) | intracellular | 3.1.4.3, 4.6.1.13 | UDA_2349c or UDA_2350c or UDA_2351c | -
3-Oxopropanoate:NAD+ oxidoreductase (decarboxylating, CoA-acetylating) | CoA + 3-oxopropanoate + NAD(+) <-> NADH(2-) + CO(2) + acetyl-CoA(4-) | intracellular | 1.2.1.-, 1.2.1.18, 1.2.1.27 | UDA_0753c | -
3-Oxopropanoate:NADP+ oxidoreductase (decarboxylating, CoA-acetylating) | CO(2) + acetyl-CoA(4-) + NADPH <-> CoA + 3-oxopropanoate + NADP(+) | intracellular | 1.2.1.-, 1.2.1.18 | UDA_0753c | -